De Novo Triacylglycerol Biosynthesis TG(21:0/13:0/a-25:0) (SMP0105751, PW106792)

Organism: Rattus norvegicus
Category: Metabolic

Summary
A triglyceride (TG, triacylglycerol, TAG, or triacylglyceride) is an ester derived from glycerol and three fatty acids. Triglycerides are the main constituents of body fat in humans and other animals, as well as vegetable fat. They are also present in the blood to enable the bidirectional transference of adipose fat and blood glucose from the liver, and are a major component of human skin oils (Wikipedia). De novo biosynthesis of triglycerides is also known as the phosphatidic acid pathway, and it is mainly associated with the liver and adipose tissue. All membrane-localized enzymes are coloured dark green in the image. First, dihydroxyacetone phosphate (or glycerone phosphate) from glycolysis is used by the cytosolic enzyme glycerol-3-phosphate dehydrogenase [NAD(+)] to synthesize sn-glycerol 3-phosphate. Second, the mitochondrial outer membrane enzyme glycerol-3-phosphate acyltransferase esterifies an acyl-group to the sn-1 position of sn-glycerol 3-phosphate to form 1-acyl-sn-glycerol 3-phosphate (lysophosphatidic acid or LPA). The next three steps are localized to the endoplasmic reticulum membrane. The enzyme 1-acyl-sn-glycerol-3-phosphate acyltransferase converts LPA into phosphatidic acid (1,2-diacyl-sn-glycerol 3-phosphate) by esterifying an acyl-group to the sn-2 position of the glycerol backbone. Next, magnesium-dependent phosphatidate phosphatase catalyzes the conversion of phosphatidic acid into diacylglycerol. Last, the enzyme diacylglycerol O-acyltransferase synthesizes triacylglycerol from diacylglycerol and a fatty acyl-CoA.

Proteins
Glycerol-3-phosphate dehydrogenase [NAD(+)] (Gpd1l, D3ZAP9); Glycerol-3-phosphate acyltransferase 2, mitochondrial (Gpat2, D3ZI76); 1-acylglycerol-3-phosphate O-acyltransferase 1; Lipin 2; Diacylglycerol O-acyltransferase 1 (Dgat1, Q9ERM3)

Metabolites
Anteisopentacosanoyl-CoA; Coenzyme A; DG(21:0/13:0/0:0); Dihydroxyacetone phosphate; Glycerol 3-phosphate; Heneicosanoyl-CoA; Hydrogen Ion; LPA(21:0/0:0); NAD; NADH; PA(21:0/13:0); Phosphate; TG(21:0/13:0/a-25:0); Tridecanoyl-CoA; Water

Reactions
1. NADH + Dihydroxyacetone phosphate + Hydrogen Ion => NAD + Glycerol 3-phosphate; enzyme: Glycerol-3-phosphate dehydrogenase [NAD(+)], cytoplasmic (Gpd1l)
2. Heneicosanoyl-CoA + Glycerol 3-phosphate => Coenzyme A + LPA(21:0/0:0); enzyme: Glycerol-3-phosphate acyltransferase 2, mitochondrial (Gpat2)
3. Transport: LPA(21:0/0:0) [Mitochondrial Outer Membrane] => LPA(21:0/0:0) [Endoplasmic Reticulum Membrane]
4. LPA(21:0/0:0) + Tridecanoyl-CoA => Coenzyme A + PA(21:0/13:0); enzyme: 1-acylglycerol-3-phosphate O-acyltransferase 1
5. Water + PA(21:0/13:0) => Phosphate + DG(21:0/13:0/0:0); enzyme: Lipin 2
6. Anteisopentacosanoyl-CoA + DG(21:0/13:0/0:0) => Coenzyme A + TG(21:0/13:0/a-25:0); enzyme: Diacylglycerol O-acyltransferase (Dgat1)

Linked pathways
Glycolysis via Dihydroxyacetone phosphate